A KEGG organism pathway
Organism: Candidatus Pantoea carbekii (Prokaryotes > Bacteria > Enterobacteria > Pantoea)
Genes are placed on KEGG's reference pathway by orthology. The organism may not use every step.

[Genes]
  rnc (HHS_04170): ribonuclease III [K03685; EC 3.1.26.3]
  b4162 (HHS_02720): oligoribonuclease [K13288; EC 3.1.-.-]

The pathway described above: Ribosome biogenesis in eukaryotes - Candidatus Pantoea carbekii
KEGG pathway hhs03008
Class: Genetic Information Processing > Translation
